One subsystem of SRR9206279.asm1 (Gibbons-Lab/2021_microbiome_course_data), a genome-scale metabolic model of an organism or community that the file does not name: 33 reactions and 23 genes.
The model file names no subsystems; reactions are grouped by the subsystem or pathway that their identifiers have in BiGG, VMH, KEGG or MetaCyc, so a group may be only a fragment of its pathway.

- (S)-2-Acetolactate -> 2-Oxo-3-hydroxyisovalerate in the cytosol. 2-Acetolactate methylmutase, encoded by k141_27_154.
- (R)-2,3-Dihydroxy-3-methylbutanoate + NADP+ <-> 2-Oxo-3-hydroxyisovalerate + H+ + NADPH in the cytosol. (R)-2,3-Dihydroxy-3-methylbutanoate:NADP+ oxidoreductase, encoded by k141_27_154.
- 2 methylbutyraldehyde + H2O + NAD+ <-> 2 methyl butanoic acid + 2 H+ + NADH in the cytosol. 2 methylbutanal dehydrogenase acid forming, no gene assigned.
- (S)-2-Acetolactate + Thiamine diphosphate <-> Hydroxy ethyl Thiamin diphosphate + Pyruvate in the cytosol. Acetolactate synthase (EC 2.2.1.6), encoded by k141_27_150.
- O-Acetyl-L-serine + Reduced thioredoxin + Thiosulfate -> Acetate + L-Cysteine + Sulfite + Oxidized thioredoxin + H+ in the cytosol. O3-Acetyl-L-serine acetate-lyase (adding hydrogen sulfide), encoded by k141_8_38.
- 2-Oxoglutarate + L-Cysteine -> L-Glutamate + Mercaptopyruvate in the cytosol. Aspartate transaminase, encoded by k141_42_322.
- L-Alanine + H2O + NAD+ -> H+ + NADH + Ammonium + Pyruvate in the cytosol. L-alanine dehydrogenase (EC 1.4.1.1), encoded by k141_32_47. Rhea 18405, 18406; KEGG R00396; MetaNetX MNXR95687.
- 4-Phospho-L-aspartate + NADPH + H+ <-> L-Aspartate 4-semialdehyde + NADP+ + Phosphate in the cytosol. Aspartate-semialdehyde dehydrogenase, encoded by k141_42_187.
- L-Aspartate 4-semialdehyde + H+ + NADPH + Putrescine -> Carboxyspermidine + H2O + NADP+ in the cytosol. Carboxyspermidine dehydrogenase (EC 1.5.1.43), encoded by k141_32_240. Rhea 34111, 34112; KEGG R09079; MetaNetX MNXR96936.
- Carboxyspermidine + H+ -> CO2 + Spermidine in the cytosol. Carboxynorspermidine decarboxylase (EC 4.1.1.96), encoded by k141_7_121. Rhea 34095, 34096; KEGG R09081; MetaNetX MNXR96935.
- 2 ATP + L-Glutamine + H2O + Bicarbonate -> 2 ADP + Carbamoyl phosphate + L-Glutamate + 2 H+ + Phosphate in the cytosol. Carbamoyl-phosphate synthase (glutamine-hydrolysing), encoded by k141_5_96 and k141_5_97.
- O-Acetyl-L-serine + L-Homocysteine -> Acetate + L-Cystathionine + H+ in the cytosol. Cystathionine gamma-lyase, encoded by k141_32_115.
- D-Erythrose 4-phosphate + H2O + Phosphoenolpyruvate -> 2-Dehydro-3-deoxy-D-arabino-heptonate 7-phosphate + Phosphate in the cytosol. 3-deoxy-D-arabino-heptulosonate 7-phosphate synthetase, encoded by k141_1_25.
- Acetyl-CoA + 2-Oxoglutarate + H2O + 2 H+ -> CoA + 2 Hydroxybutane 1 2 4 tricarboxylate C7H7O7 in the cytosol. Homocitrate synthase, encoded by k141_51_92 or k141_51_96. MetaNetX MNXR100572.
- 3-Carboxy-2-hydroxy-4-methylpentanoate + NAD+ -> (2S)-2-isopropyl-3-oxosuccinate + H+ + NADH in the cytosol. 3-isopropylmalate dehydrogenase, encoded by k141_51_91.
- (2S)-2-isopropyl-3-oxosuccinate + H+ -> 4-Methyl-2-oxopentanoate + CO2 in the cytosol. (2S)-2-isopropyl-3-oxosuccinate decarboxylation (spontaneous), no gene assigned.
- L-Arogenate + Oxaloacetate <-> L-Aspartate + Prephenate + H+ in the cytosol. L-Aspartate 2-oxoglutarate aminotransferase, encoded by k141_7_69.
- L-Aspartate + ATP + L-Citrulline -> AMP + N(omega)-(L-Arginino)succinate + Diphosphate + H+ in the cytosol. Argininosuccinate synthase, reversible, encoded by k141_42_262.
- LL-2,6-Diaminoheptanedioate + 2-Oxoglutarate -> L-Glutamate + H2O + H+ + 2,3,4,5-Tetrahydrodipicolinate in the cytosol. LL-diaminopimelate aminotransferase (EC 2.6.1.83), encoded by k141_5_86. Rhea 23988, 23989; KEGG R07613; MetaNetX MNXR97144.
- L-Histidinol + NAD+ -> H+ + L-Histidinal + NADH in the cytosol. L-Histidinol NAD oxidoreductase, encoded by k141_17_263.
- H2O + L-Histidinal + NAD+ -> 2 H+ + L-Histidine + NADH in the cytosol. L-Histidinal NAD oxidoreductase, encoded by k141_17_263.
- Glyceraldehyde 3-phosphate + L-Glutamine + Alpha-D-Ribose 5-phosphate -> L-Glutamate + 3 H2O + H+ + Phosphate + Pyridoxal 5'-phosphate in the cytosol. Pyridoxal-5-phosphate synthase, no gene assigned. MetaNetX MNXR103011.
- H2O + 1-(5-Phosphoribosyl)-ATP -> Diphosphate + 1-(5-Phosphoribosyl)-AMP + H+ in the cytosol. Phosphoribosyl-ATP pyrophosphatase, encoded by k141_17_129.
- 2-Methylbutanoyl-CoA + Phosphate -> 2 methylbutanoyl p + CoA in the cytosol. 2 oxobutanoyl coa phosphotransacetylation, encoded by k141_42_222.
- 2 methylbutanoyl p + ADP -> 2 methyl butanoic acid + ATP in the cytosol. 2 methylbutanoyl p acyl kinase, encoded by k141_42_223.
- Isovaleryl-CoA + Phosphate -> CoA + Isovaleryl phosphate in the cytosol. Isovaleryl coa phosphotransacetylation, encoded by k141_42_222.
- ADP + Isovaleryl phosphate -> 3 methylbutanoic acid + ATP in the cytosol. Isovaleryl p acyl kinase, encoded by k141_42_223.
- Isobutyryl-CoA + Phosphate -> CoA + Isobutyryl phosphate in the cytosol. Isobutyryl phosphotransacetylase, encoded by k141_42_222.
- ADP + Isobutyryl phosphate -> 2 methylpropanoic acid + ATP in the cytosol. Isobutyryl p acyl kinase, encoded by k141_42_223.
- 2 methylpropanoic acid [cytosol] + H+ [cytosol] <-> 2 methylpropanoic acid [extracellular space] + H+ [extracellular space]. 2 methylpropanoic acid transport H symport, no gene assigned.
- ATP + Shikimate -> ADP + Shikimate 5-phosphate + H+ in the cytosol. Shikimate kinase, encoded by k141_21_70.
- L-Homoserine + O-Phospho-L-serine -> O-Phospho-L-homoserine + L-Serine in the cytosol. Phosphoserine:homoserine phosphotransferase, no gene assigned. MetaNetX MNXR104599.
- O-Phospho-L-serine + L-Threonine -> L-Serine + L-Threonine O-3-phosphate in the cytosol. Threonine phosphotransferase, no gene assigned. MetaNetX MNXR104600.

Genes: k141_27_154, k141_42_223, k141_27_150, k141_8_38, k141_32_47, k141_42_262, k141_42_187, k141_42_322, k141_5_96, k141_5_97, k141_7_121, k141_32_240, k141_32_115, k141_1_25, k141_51_92, k141_51_96, k141_51_91, k141_7_69, k141_5_86, k141_17_263, k141_17_129, k141_42_222, k141_21_70

Subsystem: Amino Acid Metabolism